One subsystem of yeastGEM (demilappa/WorkshopTest1), a genome-scale metabolic model of an organism or community that the file does not name: 5 reactions and 4 genes.
The model file names no subsystems; reactions are grouped by the subsystem or pathway that their identifiers have in BiGG, VMH, KEGG or MetaCyc, so a group may be only a fragment of its pathway.

- 1D-myo-inositol 1,4,5-trisphosphate + ATP + H+ -> 1D-myo-inositol 1,4,5,6-tetrakisphosphate + ADP in the nucleus. inositol-1,4,5-triphosphate 6-kinase, nucleus (EC 2.7.1.151), encoded by ARG82 [YDR173C]. PMID 11956213.
- 1D-myo-inositol 1,4,5,6-tetrakisphosphate + ATP + H+ -> ADP + myo-inositol 1,3,4,5,6-pentakisphosphate in the nucleus. inositol-1,4,5,6- tetrakisphosphate 3-kinase, nucleus (EC 2.7.1.151), encoded by ARG82 [YDR173C]. PMID 11956213.
- ATP + H+ + myo-inositol 1,3,4,5,6-pentakisphosphate -> ADP + myo-inositol hexakisphosphate in the nucleus. inositol-1,3,4,5,6-pentakisphosphate 2-kinase (EC 2.7.1.158), encoded by IPK1 [YDR315C]. PMID 10960485.
- 1D-myo-inositol 1,4,5-trisphosphate + ATP + H+ -> 1D-myo-inositol 1,3,4,5-tetrakisphosphate + ADP in the nucleus. inositol-1,4,5-trisphosphate 3-kinase, nucleus (EC 2.7.1.151), encoded by ARG82 [YDR173C]. PMID 11956213.
- 1D-myo-inositol 1-phosphate + H2O -> myo-inositol + phosphate in the cytoplasm. myo-inositol 1-phosphatase (EC 3.1.3.25), encoded by INM2 [YDR287W] or INM1 [YHR046C]. PMID 10844654.

Genes: IPK1, ARG82, INM2, INM1

Subsystem: Inositol phosphate metabolism